Fatty acid metabolism - Marinobacter similis
KEGG pathway msx01212
Organism: Marinobacter similis (Prokaryotes > Bacteria > other Gammaproteobacteria > Marinobacter)
Projected from a reference pathway through KEGG orthologs, so not all of it need apply to this organism.
Class: Pathway map

[beta-Oxidation (module M00087, complete in this genome)]
1. Palmitoyl-CoA => trans-Hexadec-2-enoyl-CoA. Palmitoyl-CoA + FAD <=> trans-Hexadec-2-enoyl-CoA + FADH2 (R01279, EC 1.3.8.7, 1.3.8.8). Catalysed by acyl-CoA dehydrogenase: AU14_09775, AU14_16170, AU14_18630; long-chain-acyl-CoA dehydrogenase: AU14_09035, AU14_10405.
2. trans-Hexadec-2-enoyl-CoA <=> (S)-3-Hydroxyhexadecanoyl-CoA. (S)-3-Hydroxyhexadecanoyl-CoA <=> trans-Hexadec-2-enoyl-CoA + H2O (R04738, EC 4.2.1.17). Catalysed by enoyl-CoA hydratase: AU14_15340; 3-hydroxyacyl-CoA dehydrogenase / enoyl-CoA hydratase / 3-hydroxybutyryl-CoA epimerase / enoyl-CoA isomerase: fadB (AU14_02990).
3. (S)-3-Hydroxyhexadecanoyl-CoA <=> 3-Oxopalmitoyl-CoA. (S)-3-Hydroxyhexadecanoyl-CoA + NAD+ <=> 3-Oxopalmitoyl-CoA + NADH + H+ (R04737, EC 1.1.1.35). Catalysed by 3-hydroxyacyl-CoA dehydrogenase / enoyl-CoA hydratase / 3-hydroxybutyryl-CoA epimerase / enoyl-CoA isomerase: fadB; 3-hydroxyacyl-CoA dehydrogenase: AU14_10575.
4. 3-Oxopalmitoyl-CoA <=> Tetradecanoyl-CoA + Acetyl-CoA. Reaction R03991. No gene is listed for this step.
5. Tetradecanoyl-CoA => trans-Tetradec-2-enoyl-CoA. Tetradecanoyl-CoA + FAD <=> trans-Tetradec-2-enoyl-CoA + FADH2 (R03990, EC 1.3.8.7, 1.3.8.8). Catalysed by acyl-CoA dehydrogenase: AU14_09775, AU14_16170, AU14_18630; long-chain-acyl-CoA dehydrogenase: AU14_09035, AU14_10405.
6. trans-Tetradec-2-enoyl-CoA <=> (S)-3-Hydroxytetradecanoyl-CoA. (S)-3-Hydroxytetradecanoyl-CoA <=> trans-Tetradec-2-enoyl-CoA + H2O (R04740, EC 4.2.1.17). Catalysed by enoyl-CoA hydratase: AU14_15340; 3-hydroxyacyl-CoA dehydrogenase / enoyl-CoA hydratase / 3-hydroxybutyryl-CoA epimerase / enoyl-CoA isomerase: fadB.
7. (S)-3-Hydroxytetradecanoyl-CoA <=> 3-Oxotetradecanoyl-CoA. (S)-3-Hydroxytetradecanoyl-CoA + NAD+ <=> 3-Oxotetradecanoyl-CoA + NADH (R04739, EC 1.1.1.35). Catalysed by 3-hydroxyacyl-CoA dehydrogenase / enoyl-CoA hydratase / 3-hydroxybutyryl-CoA epimerase / enoyl-CoA isomerase: fadB; 3-hydroxyacyl-CoA dehydrogenase: AU14_10575.
8. 3-Oxotetradecanoyl-CoA <=> Lauroyl-CoA + Acetyl-CoA. Reaction R03858. No gene is listed for this step.
9. Lauroyl-CoA => 2-trans-Dodecenoyl-CoA. Lauroyl-CoA + FAD <=> 2-trans-Dodecenoyl-CoA + FADH2 (R03857, EC 1.3.8.7, 1.3.8.8). Catalysed by acyl-CoA dehydrogenase: AU14_09775, AU14_16170, AU14_18630; long-chain-acyl-CoA dehydrogenase: AU14_09035, AU14_10405.
10. 2-trans-Dodecenoyl-CoA <=> (S)-3-Hydroxydodecanoyl-CoA. (S)-3-Hydroxydodecanoyl-CoA <=> 2-trans-Dodecenoyl-CoA + H2O (R04170, EC 4.2.1.17). Catalysed by enoyl-CoA hydratase: AU14_15340; 3-hydroxyacyl-CoA dehydrogenase / enoyl-CoA hydratase / 3-hydroxybutyryl-CoA epimerase / enoyl-CoA isomerase: fadB.
11. (S)-3-Hydroxydodecanoyl-CoA <=> 3-Oxododecanoyl-CoA. (S)-3-Hydroxydodecanoyl-CoA + NAD+ <=> 3-Oxododecanoyl-CoA + NADH + H+ (R04741, EC 1.1.1.35). Catalysed by 3-hydroxyacyl-CoA dehydrogenase / enoyl-CoA hydratase / 3-hydroxybutyryl-CoA epimerase / enoyl-CoA isomerase: fadB; 3-hydroxyacyl-CoA dehydrogenase: AU14_10575.
12. 3-Oxododecanoyl-CoA <=> Decanoyl-CoA + Acetyl-CoA. Reaction R04742. No gene is listed for this step.
13. Decanoyl-CoA => trans-Dec-2-enoyl-CoA. Decanoyl-CoA + FAD <=> trans-Dec-2-enoyl-CoA + FADH2 (R04754, EC 1.3.8.7, 1.3.8.8). Catalysed by acyl-CoA dehydrogenase: AU14_09775, AU14_16170, AU14_18630; long-chain-acyl-CoA dehydrogenase: AU14_09035, AU14_10405.
14. trans-Dec-2-enoyl-CoA <=> (S)-Hydroxydecanoyl-CoA. (S)-Hydroxydecanoyl-CoA <=> trans-Dec-2-enoyl-CoA + H2O (R04744, EC 4.2.1.17). Catalysed by enoyl-CoA hydratase: AU14_15340; 3-hydroxyacyl-CoA dehydrogenase / enoyl-CoA hydratase / 3-hydroxybutyryl-CoA epimerase / enoyl-CoA isomerase: fadB.
15. (S)-Hydroxydecanoyl-CoA <=> 3-Oxodecanoyl-CoA. (S)-Hydroxydecanoyl-CoA + NAD+ <=> 3-Oxodecanoyl-CoA + NADH + H+ (R04743, EC 1.1.1.35). Catalysed by 3-hydroxyacyl-CoA dehydrogenase: AU14_10575.
16. 3-Oxodecanoyl-CoA <=> Octanoyl-CoA + Acetyl-CoA. Reaction R03778. No gene is listed for this step.
17. Octanoyl-CoA => trans-Oct-2-enoyl-CoA. Octanoyl-CoA + FAD <=> trans-Oct-2-enoyl-CoA + FADH2 (R03777, EC 1.3.8.7, 1.3.8.8). Catalysed by acyl-CoA dehydrogenase: AU14_09775, AU14_16170, AU14_18630; long-chain-acyl-CoA dehydrogenase: AU14_09035, AU14_10405.
18. trans-Oct-2-enoyl-CoA <=> (S)-3-Hydroxyoctanoyl-CoA. (S)-3-Hydroxyoctanoyl-CoA <=> trans-Oct-2-enoyl-CoA + H2O (R04746, EC 4.2.1.17). Catalysed by enoyl-CoA hydratase: AU14_15340; 3-hydroxyacyl-CoA dehydrogenase / enoyl-CoA hydratase / 3-hydroxybutyryl-CoA epimerase / enoyl-CoA isomerase: fadB.
19. (S)-3-Hydroxyoctanoyl-CoA <=> 3-Oxooctanoyl-CoA. (S)-3-Hydroxyoctanoyl-CoA + NAD+ <=> 3-Oxooctanoyl-CoA + NADH + H+ (R04745, EC 1.1.1.35). Catalysed by 3-hydroxyacyl-CoA dehydrogenase / enoyl-CoA hydratase / 3-hydroxybutyryl-CoA epimerase / enoyl-CoA isomerase: fadB; 3-hydroxyacyl-CoA dehydrogenase: AU14_10575.
20. 3-Oxooctanoyl-CoA <=> Hexanoyl-CoA + Acetyl-CoA. Reaction R04747. No gene is listed for this step.
21. Hexanoyl-CoA => trans-Hex-2-enoyl-CoA. Hexanoyl-CoA + FAD <=> trans-Hex-2-enoyl-CoA + FADH2 (R04751, EC 1.3.8.7, 1.3.8.8). Catalysed by acyl-CoA dehydrogenase: AU14_09775, AU14_16170, AU14_18630; long-chain-acyl-CoA dehydrogenase: AU14_09035, AU14_10405.
22. trans-Hex-2-enoyl-CoA <=> (S)-Hydroxyhexanoyl-CoA. (S)-Hydroxyhexanoyl-CoA <=> trans-Hex-2-enoyl-CoA + H2O (R04749, EC 4.2.1.17). Catalysed by enoyl-CoA hydratase: AU14_15340; 3-hydroxyacyl-CoA dehydrogenase / enoyl-CoA hydratase / 3-hydroxybutyryl-CoA epimerase / enoyl-CoA isomerase: fadB.
23. (S)-Hydroxyhexanoyl-CoA <=> 3-Oxohexanoyl-CoA. (S)-Hydroxyhexanoyl-CoA + NAD+ <=> 3-Oxohexanoyl-CoA + NADH + H+ (R04748, EC 1.1.1.35). Catalysed by 3-hydroxyacyl-CoA dehydrogenase / enoyl-CoA hydratase / 3-hydroxybutyryl-CoA epimerase / enoyl-CoA isomerase: fadB; 3-hydroxyacyl-CoA dehydrogenase: AU14_10575.
24. 3-Oxohexanoyl-CoA <=> Butanoyl-CoA + Acetyl-CoA. Acetyl-CoA + Butanoyl-CoA <=> CoA + 3-Oxohexanoyl-CoA (R01177, EC 2.3.1.9). Catalysed by acetyl-CoA C-acetyltransferase: AU14_04605, AU14_10410, AU14_12970, AU14_17980.
25. Butanoyl-CoA <=> Crotonoyl-CoA. Butanoyl-CoA + FAD <=> FADH2 + Crotonoyl-CoA (R01175, EC 1.3.8.7). Catalysed by acyl-CoA dehydrogenase: AU14_09775, AU14_16170, AU14_18630.
26. Crotonoyl-CoA <=> (S)-3-Hydroxybutanoyl-CoA. (S)-3-Hydroxybutanoyl-CoA <=> Crotonoyl-CoA + H2O (R03026, EC 4.2.1.17). Catalysed by enoyl-CoA hydratase: AU14_15340; 3-hydroxyacyl-CoA dehydrogenase / enoyl-CoA hydratase / 3-hydroxybutyryl-CoA epimerase / enoyl-CoA isomerase: fadB.
27. (S)-3-Hydroxybutanoyl-CoA <=> Acetoacetyl-CoA. (S)-3-Hydroxybutanoyl-CoA + NAD+ <=> Acetoacetyl-CoA + NADH + H+ (R01975, EC 1.1.1.35). Catalysed by 3-hydroxyacyl-CoA dehydrogenase / enoyl-CoA hydratase / 3-hydroxybutyryl-CoA epimerase / enoyl-CoA isomerase: fadB; 3-hydroxyacyl-CoA dehydrogenase: AU14_10575.
28. Acetoacetyl-CoA <=> Acetyl-CoA. 2 Acetyl-CoA <=> CoA + Acetoacetyl-CoA (R00238, EC 2.3.1.9). Catalysed by acetyl-CoA C-acetyltransferase: AU14_04605, AU14_10410, AU14_12970, AU14_17980.

[Further reactions]
* Acetyl-[acyl-carrier protein] + Malonyl-[acyl-carrier protein] => Acetoacetyl-[acp]. Acetyl-[acyl-carrier protein] + Malonyl-[acyl-carrier protein] <=> Acetoacetyl-[acp] + CO2 + Acyl-carrier protein (R04355, EC 2.3.1.41). Catalysed by 3-oxoacyl-[acyl-carrier-protein] synthase I: AU14_09105.
* Acetoacetyl-[acp] => (3R)-3-Hydroxybutanoyl-[acyl-carrier protein]. (3R)-3-Hydroxybutanoyl-[acyl-carrier protein] + NADP+ <=> Acetoacetyl-[acp] + NADPH + H+ (R04533, EC 1.1.1.100). Catalysed by 3-oxoacyl-[acyl-carrier protein] reductase: fabG (AU14_12870), fabG (AU14_12965).
* (3R)-3-Hydroxybutanoyl-[acyl-carrier protein] => But-2-enoyl-[acyl-carrier protein]. (3R)-3-Hydroxybutanoyl-[acyl-carrier protein] <=> But-2-enoyl-[acyl-carrier protein] + H2O (R04428, EC 4.2.1.59). Catalysed by 3-hydroxyacyl-[acyl-carrier protein] dehydratase / trans-2-decenoyl-[acyl-carrier protein] isomerase: AU14_04685; 3-hydroxyacyl-[acyl-carrier-protein] dehydratase: AU14_16795.
* Butyryl-[acp] + Malonyl-[acyl-carrier protein] => 3-Oxohexanoyl-[acp]. Butyryl-[acp] + Malonyl-[acyl-carrier protein] <=> 3-Oxohexanoyl-[acp] + CO2 + Acyl-carrier protein (R04952, EC 2.3.1.41). Catalysed by 3-oxoacyl-[acyl-carrier-protein] synthase I: AU14_09105.
* 3-Oxohexanoyl-[acp] => (3R)-3-Hydroxyhexanoyl-[acyl-carrier protein]. (3R)-3-Hydroxyhexanoyl-[acyl-carrier protein] + NADP+ <=> 3-Oxohexanoyl-[acp] + NADPH + H+ (R04953, EC 1.1.1.100). Catalysed by 3-oxoacyl-[acyl-carrier protein] reductase: fabG.
* (3R)-3-Hydroxyhexanoyl-[acyl-carrier protein] => trans-Hex-2-enoyl-[acp]. (3R)-3-Hydroxyhexanoyl-[acyl-carrier protein] <=> trans-Hex-2-enoyl-[acp] + H2O (R04954, EC 4.2.1.59). Catalysed by 3-hydroxyacyl-[acyl-carrier protein] dehydratase / trans-2-decenoyl-[acyl-carrier protein] isomerase: AU14_04685; 3-hydroxyacyl-[acyl-carrier-protein] dehydratase: AU14_16795.
* Hexanoyl-[acp] + Malonyl-[acyl-carrier protein] => 3-Oxooctanoyl-[acp]. Hexanoyl-[acp] + Malonyl-[acyl-carrier protein] <=> 3-Oxooctanoyl-[acp] + CO2 + Acyl-carrier protein (R04957, EC 2.3.1.41). Catalysed by 3-oxoacyl-[acyl-carrier-protein] synthase I: AU14_09105.
* 3-Oxooctanoyl-[acp] => (3R)-3-Hydroxyoctanoyl-[acyl-carrier protein]. (3R)-3-Hydroxyoctanoyl-[acyl-carrier protein] + NADP+ <=> 3-Oxooctanoyl-[acp] + NADPH + H+ (R04536, EC 1.1.1.100). Catalysed by 3-oxoacyl-[acyl-carrier protein] reductase: fabG.
* (3R)-3-Hydroxyoctanoyl-[acyl-carrier protein] => trans-Oct-2-enoyl-[acp]. (3R)-3-Hydroxyoctanoyl-[acyl-carrier protein] <=> trans-Oct-2-enoyl-[acp] + H2O (R04537, EC 4.2.1.59). Catalysed by 3-hydroxyacyl-[acyl-carrier protein] dehydratase / trans-2-decenoyl-[acyl-carrier protein] isomerase: AU14_04685; 3-hydroxyacyl-[acyl-carrier-protein] dehydratase: AU14_16795.
* Octanoyl-[acp] + Malonyl-[acyl-carrier protein] => 3-Oxodecanoyl-[acp]. Octanoyl-[acp] + Malonyl-[acyl-carrier protein] <=> 3-Oxodecanoyl-[acp] + CO2 + Acyl-carrier protein (R04960, EC 2.3.1.41). Catalysed by 3-oxoacyl-[acyl-carrier-protein] synthase I: AU14_09105.
* 3-Oxodecanoyl-[acp] => (3R)-3-Hydroxydecanoyl-[acyl-carrier protein]. (3R)-3-Hydroxydecanoyl-[acyl-carrier protein] + NADP+ <=> 3-Oxodecanoyl-[acp] + NADPH (R04534, EC 1.1.1.100). Catalysed by 3-oxoacyl-[acyl-carrier protein] reductase: fabG.
* (3R)-3-Hydroxydecanoyl-[acyl-carrier protein] => trans-Dec-2-enoyl-[acp]. (3R)-3-Hydroxydecanoyl-[acyl-carrier protein] <=> trans-Dec-2-enoyl-[acp] + H2O (R04535, EC 4.2.1.59). Catalysed by 3-hydroxyacyl-[acyl-carrier protein] dehydratase / trans-2-decenoyl-[acyl-carrier protein] isomerase: AU14_04685; 3-hydroxyacyl-[acyl-carrier-protein] dehydratase: AU14_16795.
* Decanoyl-[acp] + Malonyl-[acyl-carrier protein] => 3-Oxododecanoyl-[acp]. Decanoyl-[acp] + Malonyl-[acyl-carrier protein] <=> 3-Oxododecanoyl-[acp] + CO2 + Acyl-carrier protein (R04963, EC 2.3.1.41). Catalysed by 3-oxoacyl-[acyl-carrier-protein] synthase I: AU14_09105.
* 3-Oxododecanoyl-[acp] => (3R)-3-Hydroxydodecanoyl-[acyl-carrier protein]. (3R)-3-Hydroxydodecanoyl-[acyl-carrier protein] + NADP+ <=> 3-Oxododecanoyl-[acp] + NADPH + H+ (R04964, EC 1.1.1.100). Catalysed by 3-oxoacyl-[acyl-carrier protein] reductase: fabG.
* (3R)-3-Hydroxydodecanoyl-[acyl-carrier protein] => trans-Dodec-2-enoyl-[acp]. (3R)-3-Hydroxydodecanoyl-[acyl-carrier protein] <=> trans-Dodec-2-enoyl-[acp] + H2O (R04965, EC 4.2.1.59). Catalysed by 3-hydroxyacyl-[acyl-carrier protein] dehydratase / trans-2-decenoyl-[acyl-carrier protein] isomerase: AU14_04685; 3-hydroxyacyl-[acyl-carrier-protein] dehydratase: AU14_16795.
* Dodecanoyl-[acyl-carrier protein] + Malonyl-[acyl-carrier protein] => 3-Oxotetradecanoyl-[acp]. Dodecanoyl-[acyl-carrier protein] + Malonyl-[acyl-carrier protein] <=> 3-Oxotetradecanoyl-[acp] + CO2 + Acyl-carrier protein (R04726, EC 2.3.1.41). Catalysed by 3-oxoacyl-[acyl-carrier-protein] synthase I: AU14_09105.
* 3-Oxotetradecanoyl-[acp] => (3R)-3-Hydroxytetradecanoyl-[acyl-carrier protein]. (3R)-3-Hydroxytetradecanoyl-[acyl-carrier protein] + NADP+ <=> 3-Oxotetradecanoyl-[acp] + NADPH + H+ (R04566, EC 1.1.1.100). Catalysed by 3-oxoacyl-[acyl-carrier protein] reductase: fabG.
* (3R)-3-Hydroxytetradecanoyl-[acyl-carrier protein] => trans-Tetradec-2-enoyl-[acp]. (3R)-3-Hydroxytetradecanoyl-[acyl-carrier protein] <=> trans-Tetradec-2-enoyl-[acp] + H2O (R04568, EC 4.2.1.59). Catalysed by 3-hydroxyacyl-[acyl-carrier protein] dehydratase / trans-2-decenoyl-[acyl-carrier protein] isomerase: AU14_04685; 3-hydroxyacyl-[acyl-carrier-protein] dehydratase: AU14_16795.
* Tetradecanoyl-[acp] + Malonyl-[acyl-carrier protein] => 3-Oxohexadecanoyl-[acp]. Tetradecanoyl-[acp] + Malonyl-[acyl-carrier protein] <=> 3-Oxohexadecanoyl-[acp] + CO2 + Acyl-carrier protein (R04968, EC 2.3.1.41). Catalysed by 3-oxoacyl-[acyl-carrier-protein] synthase I: AU14_09105.
* 3-Oxohexadecanoyl-[acp] => (3R)-3-Hydroxypalmitoyl-[acyl-carrier protein]. (3R)-3-Hydroxypalmitoyl-[acyl-carrier protein] + NADP+ <=> 3-Oxohexadecanoyl-[acp] + NADPH + H+ (R04543, EC 1.1.1.100). Catalysed by 3-oxoacyl-[acyl-carrier protein] reductase: fabG.
* (3R)-3-Hydroxypalmitoyl-[acyl-carrier protein] => trans-Hexadec-2-enoyl-[acp]. (3R)-3-Hydroxypalmitoyl-[acyl-carrier protein] <=> trans-Hexadec-2-enoyl-[acp] + H2O (R04544, EC 4.2.1.59). Catalysed by 3-hydroxyacyl-[acyl-carrier protein] dehydratase / trans-2-decenoyl-[acyl-carrier protein] isomerase: AU14_04685; 3-hydroxyacyl-[acyl-carrier-protein] dehydratase: AU14_16795.
* Acetyl-CoA => Malonyl-CoA. ATP + Acetyl-CoA + HCO3- <=> ADP + Orthophosphate + Malonyl-CoA (R00742, EC 6.4.1.2). Catalysed by acetyl-CoA carboxylase carboxyl transferase subunit alpha: AU14_17180; acetyl-CoA carboxylase biotin carboxyl carrier protein: AU14_18600.
* Malonyl-CoA => Malonyl-[acyl-carrier protein]. Malonyl-CoA + Acyl-carrier protein <=> CoA + Malonyl-[acyl-carrier protein] (R01626, EC 2.3.1.39). Catalysed by [acyl-carrier-protein] S-malonyltransferase: AU14_14615.
* Hexadecanoic acid => Palmitoyl-CoA. ATP + Hexadecanoic acid + CoA <=> AMP + Palmitoyl-CoA + Diphosphate (R01280, EC 6.2.1.3). Catalysed by long-chain-fatty-acid---CoA ligase: AU14_16155.
* Hexadecanoyl-[acp] => 3-Oxostearoyl-[acp]. Hexadecanoyl-[acp] + Malonyl-[acyl-carrier protein] <=> 3-Oxostearoyl-[acp] + Acyl-carrier protein + CO2 (R07762, EC 2.3.1.41). Catalysed by 3-oxoacyl-[acyl-carrier-protein] synthase I: AU14_09105.
* 3-Oxostearoyl-[acp] => (3R)-3-Hydroxyoctadecanoyl-[acyl-carrier protein]. 3-Oxostearoyl-[acp] + NADPH + H+ <=> (3R)-3-Hydroxyoctadecanoyl-[acyl-carrier protein] + NADP+ (R07763, EC 1.1.1.100). Catalysed by 3-oxoacyl-[acyl-carrier protein] reductase: fabG.
* (3R)-3-Hydroxyoctadecanoyl-[acyl-carrier protein] => (2E)-Octadecenoyl-[acp]. (3R)-3-Hydroxyoctadecanoyl-[acyl-carrier protein] <=> (2E)-Octadecenoyl-[acp] + H2O (R07764, EC 2.3.1.-, 4.2.1.-). Catalysed by 3-hydroxyacyl-[acyl-carrier-protein] dehydratase: AU14_16795.
* Links Stearoyl-CoA and Oleoyl-CoA. Stearoyl-CoA + 2 Ferrocytochrome b5 + Oxygen + 2 H+ <=> Oleoyl-CoA + 2 Ferricytochrome b5 + 2 H2O (R02222, EC 1.14.19.1). Catalysed by stearoyl-CoA desaturase (Delta-9 desaturase): AU14_01765, AU14_15860.
* Links Stearoyl-CoA and Oleoyl-CoA. Stearoyl-CoA + NADPH + H+ + Oxygen <=> Oleoyl-CoA + NADP+ + 2 H2O (R12048, EC 1.14.19.-). Catalysed by NADPH-dependent stearoyl-CoA 9-desaturase: AU14_04845.

[Modules complete in this genome]
* beta-Oxidation, acyl-CoA synthesis (M00086)
* beta-Oxidation (M00087)
